# Cardiolipin Biosynthesis CL(16:0/18:1(11Z)/22:5(7Z,10Z,13Z,16Z,19Z)/22:5(4Z,7Z,10Z,13Z,16Z)) (SMP0077396, PW078412)

Organism: Bos taurus
Category: Metabolic

## Summary
Cardiolipin (CL) is an important component of the inner mitochondrial membrane where it constitutes about 20% of the total lipid composition. It is essential for the optimal function of numerous enzymes that are involved in mitochondrial energy metabolism. (Wikipedia) Cardiolipin biosynthesis occurs mainly in the mitochondria, but there also exists an alternative synthesis route for CDP-diacylglycerol that takes place in the endoplasmic reticulum. This second route may supplement this pathway. All membrane-localized enzymes are coloured dark green in the image. First, dihydroxyacetone phosphate (or glycerone phosphate) from glycolysis is used by the cytosolic enzyme glycerol-3-phosphate dehydrogenase [NAD(+)] to synthesize sn-glycerol 3-phosphate. Second, the mitochondrial outer membrane enzyme glycerol-3-phosphate acyltransferase esterifies an acyl-group to the sn-1 position of sn-glycerol 3-phosphate to form 1-acyl-sn-glycerol 3-phosphate (lysophosphatidic acid or LPA). Third, the enzyme 1-acyl-sn-glycerol-3-phosphate acyltransferase converts LPA into phosphatidic acid (PA or 1,2-diacyl-sn-glycerol 3-phosphate) by esterifying an acyl-group to the sn-2 position of the glycerol backbone. PA is then transferred to the inner mitochondrial membrane to continue cardiolipin synthesis. Fourth, magnesium-dependent phosphatidate cytidylyltransferase catalyzes the conversion of PA into CDP-diacylglycerol. Fifth, CDP-diacylglycerol--glycerol-3-phosphate 3-phosphatidyltransferase synthesizes phosphatidylglycerophosphate (PGP). Sixth, phosphatidylglycerophosphatase and protein-tyrosine phosphatase dephosphorylates PGP to form phosphatidylglycerol (PG). Last, cardiolipin synthase catalyzes the synthesis of cardiolipin by transferring a phosphatidyl group from a second CDP-diacylglycerol to PG. It requires a divalent metal cation cofactor.

## Reactions
1. NADH + Dihydroxyacetone phosphate + Hydrogen Ion => NAD + Glycerol 3-phosphate; enzyme: Glycerol-3-phosphate dehydrogenase [NAD(+)], cytoplasmic (GPD1)
2. Palmityl-CoA + Glycerol 3-phosphate => Coenzyme A + LPA(16:0/0:0); enzyme: Dihydroxyacetone phosphate acyltransferase (GNPAT)
3. LPA(16:0/0:0) + cis-Vaccenoyl-CoA => Coenzyme A + PA(16:0/18:1(11Z)); enzyme: 1-acyl-sn-glycerol-3-phosphate acyltransferase delta (AGPAT4)
4. Transport: PA(16:0/18:1(11Z)) [Mitochondrial Outer Membrane] => PA(16:0/18:1(11Z)) [Mitochondrial Inner Membrane]
5. Cytidine triphosphate + PA(16:0/18:1(11Z)) => CDP-DG(16:0/18:1(11Z)) + Pyrophosphate; enzyme: Phosphatidate cytidylyltransferase 2 (CDS2); EC 2.7.7.41
6. CDP-DG(16:0/18:1(11Z)) + Glycerol 3-phosphate => Cytidine monophosphate + PGP(16:0/18:1(11Z)); enzyme: CDP-diacylglycerol--glycerol-3-phosphate 3-phosphatidyltransferase, mitochondrial (PGS1); EC 2.7.8.5
7. Water + PGP(16:0/18:1(11Z)) => PG(16:0/18:1(11Z)) + Phosphate; enzyme: Protein tyrosine phosphatase, mitochondrial 1 (PTPMT1)
8. PG(16:0/18:1(11Z)) + CDP-DG(22:5(7Z,10Z,13Z,16Z,19Z)/22:5(4Z,7Z,10Z,13Z,16Z)) => Cytidine monophosphate + CL(16:0/18:1(11Z)/22:5(7Z,10Z,13Z,16Z,19Z)/22:5(4Z,7Z,10Z,13Z,16Z)); enzyme: CRLS1 protein (CRLS1)

## Linked pathways
Glycolysis via Dihydroxyacetone phosphate

## Proteins
Glycerol-3-phosphate dehydrogenase [NAD(+)], cytoplasmic (GPD1, Q5EA88); Phosphatidate cytidylyltransferase 2 (CDS2, A0JNC1); Dihydroxyacetone phosphate acyltransferase (GNPAT, A4IF87); CDP-diacylglycerol--glycerol-3-phosphate 3-phosphatidyltransferase, mitochondrial (PGS1, Q2KJ28); CRLS1 protein (CRLS1, A5PJS7); Protein tyrosine phosphatase, mitochondrial 1 (PTPMT1, Q2NKZ7); 1-acyl-sn-glycerol-3-phosphate acyltransferase delta (AGPAT4, Q5E9R2)

## Metabolites
CDP-DG(16:0/18:1(11Z)); CDP-DG(22:5(7Z,10Z,13Z,16Z,19Z)/22:5(4Z,7Z,10Z,13Z,16Z)); CL(16:0/18:1(11Z)/22:5(7Z,10Z,13Z,16Z,19Z)/22:5(4Z,7Z,10Z,13Z,16Z)); Coenzyme A; Cytidine monophosphate; Cytidine triphosphate; Dihydroxyacetone phosphate; Glycerol 3-phosphate; Hydrogen Ion; LPA(16:0/0:0); NAD; NADH; PA(16:0/18:1(11Z)); PG(16:0/18:1(11Z)); PGP(16:0/18:1(11Z)); Palmityl-CoA; Phosphate; Pyrophosphate; Water; cis-Vaccenoyl-CoA